2702.333 (emmamglass/Gardnerella_Pangenome): Galactose metabolism
Organism: Gardnerella vaginalis
5 reactions and 7 genes.
The model file names no subsystems; reactions are grouped by the subsystem or pathway that their identifiers have in BiGG, VMH, KEGG or MetaCyc, so a group may be only a fragment of its pathway.
The model names genes by KEGG entries, such as gva:HMPREF0424_1332. These are probably homologs, not this organism's own genes.

- Sucrose + H2O ⇌ D-Fructose + ALPHA-D-GLUCOSE in the cytosol. Sucrose Alpha-Glucohydrolase (EC 3.2.1.10, 3.2.1.20, 3.2.1.26), encoded by gva:HMPREF0424_1332 or gwc:GWCH70_0704.
- beta-Lactose + H2O ⇌ beta D-Galactose + ALPHA-D-GLUCOSE in the cytosol. Lactose galactohydrolase (EC 3.2.1.108), encoded by bbf:BBB_0459.
- UDP-glucose ⇌ UDP-galactose in the cytosol. 4-epimerase (EC 5.1.3.2), encoded by gva:HMPREF0424_1119.
- UDP-galactose ⇌ UDP-D-galacto-1,4-furanose in the cytosol. UDP-D-galactopyranose furanomutase (EC 5.4.99.9), encoded by lacy:A4V08_23345 or gva:HMPREF0424_1179.
- H2O → beta D-Galactose in the cytosol. Galactan Galactohydrolase (EC 3.2.1.145, 3.2.1.23), encoded by arh:AHiyo8_44430 or bbf:BBB_0459.